One subsystem of Generated by homology with MetaCyc database (JunGeng/Microbiota-D3), a genome-scale metabolic model of Pseudocoprococcus catus: 4 reactions and 4 genes.

reaction | equation | compartment | EC | gene rule | PMID
galactosamine-1-phosphate N-acetyltransferase | acetyl-CoA + alpha-D-galactosamine-1-phosphate -> coenzyme A + N-acetyl-alpha-D-galactosamine 1-phosphate + H+ | system | - | WP_117527526.1 | -
UDP-N-acetylgalactosamine diphosphorylase | N-acetyl-alpha-D-galactosamine 1-phosphate + H+ + UTP -> UDP-N-acetyl-alpha-D-galactosamine + diphosphate | system | 2.7.7.83 | WP_117527526.1 | -
phosphohexose isomerase;phosphoglucose isomerase;glucose-6-phosphate isomerase;Glucose-6-phosphate isomerase;glucose 6-phosphate isomerase | D-glucose-6-phosphate <-> beta-D-fructofuranose 6-phosphate | system | 5.3.1.9 | WP_117527341.1 or WP_117528240.1 | -
glutamine:fructose-6-phosphate amidotransferase;D-glucosamine-6-phosphate synthase;glutaminemdashfructose-6-phosphate transaminase;glucosamine:fructose-6-phosphate aminotransferase;L-glutaminemdashD-fructose-6-phosphate aminotransferase;glucosamine-fructose-6-phosphate aminotransferase | beta-D-fructofuranose 6-phosphate + L-glutamine <-> D-Glucosamine phosphate + L-glutamate | system | 2.6.1.16 | WP_117527642.1 | -

Genes: WP_117527642.1, WP_117527526.1, WP_117527341.1, WP_117528240.1

Subsystem: UDP-N-acetyl-D-galactosamine biosynthesis III